One subsystem of AGORA2 Enterococcus faecium HF50204, a genome-scale metabolic model of Enterococcus faecium HF50204, version 2.01: 3 reactions and 1 gene.

- Water + 1D-myo-inositol 1-phosphate(2-) -> myo-inositol + hydrogenphosphate in the cytosol. Myo-Inositol 1-Phosphatase (EC 3.1.3.25), encoded by SSC_RS13140.
- Water + 1D-myo-inositol 3-phosphate(2-) -> myo-inositol + hydrogenphosphate in the cytosol. Myo-Inositol 3-Phosphatase (EC 3.1.3.25), encoded by SSC_RS13140.
- Water + 1D-myo-inositol 4-phosphate(2-) -> myo-inositol + hydrogenphosphate in the cytosol. Myo-Inositol 4-Phosphatase (EC 3.1.3.25), encoded by SSC_RS13140.

Subsystem: Inositol phosphate metabolism